blankName (saracardoso/Metabolic_Models): Glycolysis / Gluconeogenesis
Organism: Homo sapiens
40 reactions and 81 genes.

reaction | equation | compartment | EC | gene rule | PMID
MAR03905 | ethanol + NAD+ -> acetaldehyde + H+ + NADH | cytosol | 1.1.1.1, 1.1.1.71 | ADHFE1 or ADH6 or PTGR3 or ADH1A or ADH7 or ADH1B or ADH5 or ADH4 or ADH1C | 10868354, 12491384, 12818203, 14674758, 15289102, 15299346, 15327949, 15682493, 15713978 Closed in the default model.
MAR04283 | acetaldehyde + H2O + NADP+ -> acetate + 2 H+ + NADPH | cytosol | 1.2.1.5 | ALDH3B1 or ALDH3A1 or ALDH3B2 or ALDH1A3 | 16411662, 2060039, 7779080, 8155713, 8605195, 9228057 Closed in the default model.
MAR04097 | acetate + ATP + CoA -> acetyl-CoA + AMP + PPi | cytosol | 6.2.1.1 | ACSS2 | 10843999, 11150295, 2884217, 4737256, 5995
MAR04133 | acetate + ATP + H+ -> acetyl adenylate + PPi | cytosol | 6.2.1.1 | ACSS2 | 10843999, 14086739, 238571, 2901103
MAR04108 | acetyl adenylate + CoA -> acetyl-CoA + AMP + H+ | cytosol | 6.2.1.1 | ACSS2 | 10843999, 14086739, 238571, 2901103
MAR03907 | ethanol + NADP+ -> acetaldehyde + H+ + NADPH | cytosol | 1.1.1.2 | AKR1A1 | -
MAR04137 | CoA + NAD+ + pyruvate -> acetyl-CoA + CO2 + NADH | mitochondria | 1.2.4.1, 2.3.1.12, 1.8.1.4, 1.2.1.51 | DLD and PDHX and (PDHA1 or PDHA2) and DLAT and PDHB | 11079566, 2643922, 8548923, 2249846 Closed in the default model.
MAR04281 | H+ + NADH + pyruvate -> L-lactate + NAD+ | peroxisome | 1.1.1.27 | LDHB or LDHA or UEVLD or LDHC or LDHAL6A or LDHAL6B | 12042361, 17045662, 7449128, 9927705 Closed in the default model.
MAR08357 | acetaldehyde + H2O + NAD+ -> acetate + 2 H+ + NADH | mitochondria | 1.2.1.3 | ALDH3A2 or ALDH2 or ALDH1B1 or ALDH9A1 or ALDH7A1 | -
MAR04099 | acetate + ATP + CoA -> acetyl-CoA + AMP + PPi | mitochondria | 6.2.1.1 | ACSS3 or ACSS1 | 10843999, 11150295, 2884217, 4737256, 5995 Closed in the default model.
MAR04360 | H2O + methylglyoxal + NADP+ -> 2 H+ + NADPH + pyruvate | cytosol | 1.2.1.49 | PTGR3 | 20958, 4383524, 4391087, 6014, 7107625, 7107626, 7144586, 7763257, 7993370
MAR04388 | H+ + NADH + pyruvate -> L-lactate + NAD+ | cytosol | 1.1.1.27 | LDHB or LDHA or UEVLD or LDHC or LDHAL6A or LDHAL6B | 12042361, 17045662, 7449128, 9927705 Closed in the default model.
MAR04363 | 2-phospho-D-glycerate <-> H2O + PEP | cytosol | 4.2.1.11 | ENO1 or ENO3 or ENO2 | 3536714, 7357031
MAR04358 | ADP + H+ + PEP -> ATP + pyruvate | cytosol | 2.7.1.40 | PKM or TMEM54 or PKLR or HCN3 | 1009117, 7154942 Closed in the default model.
MAR04365 | 2-phospho-D-glycerate -> 3-phospho-D-glycerate | cytosol | 5.4.2.11 | PGAM2 or PGAM1 or BPGM or PGAM4 | 2840859, 6322090, 9688259 Closed in the default model.
MAR04368 | 1,3-bisphospho-D-glycerate + ADP <-> 3-phospho-D-glycerate + ATP | cytosol | 2.7.2.3 | CRISP3 or PGK1 or MIA3 or PGK2 | 367367, 4203909
MAR04370 | 1,3-bisphospho-D-glycerate + H2O -> 3-phospho-D-glycerate + H+ + Pi | cytosol | 3.6.1.7 | ACYP1 or ACYP2 | -
MAR04371 | 1,3-bisphospho-D-glycerate -> 2,3-bisphospho-D-glycerate + H+ | cytosol | 5.4.2.1, 5.4.2.4 | PGAM2 or PGAM1 or BPGM or PGAM4 | -
MAR04372 | 2,3-bisphospho-D-glycerate + H2O -> 3-phospho-D-glycerate + Pi | cytosol | 3.1.3.13 | BPGM | - Closed in the default model.
MAR04373 | 1,3-bisphospho-D-glycerate + H+ + NADH -> GAP + NAD+ + Pi | cytosol | 1.2.1.12 | GAPDHS or GAPDH | 12027953, 14993695, 3370218, 7144574 Closed in the default model.
MAR04375 | DHAP + GAP <-> fructose-1,6-bisphosphate | cytosol | 4.1.2.13 | ALDOC or ALDOB or ALDOA or LOC112694756 | 10641038, 10797566, 12417303, 12676688, 1392515, 2752067
MAR04377 | fructose-1,6-bisphosphate + H2O -> fructose-6-phosphate + Pi | cytosol | 3.1.3.11 | FBP2 or FBP1 | 15295071, 214743, 3032541 Closed in the default model.
MAR04379 | ATP + fructose-6-phosphate -> ADP + fructose-1,6-bisphosphate + H+ | cytosol | 2.7.1.11 | PFKP or PFKL or PFKM | 12049998, 5667967
MAR04301 | fructose-6-phosphate + UTP -> fructose-1,6-bisphosphate + H+ + UDP | cytosol | 2.7.1.11 | PFKP or PFKL or PFKM or CFAP410 | 11945275, 4276999
MAR04381 | fructose-6-phosphate <-> glucose-6-phosphate | cytosol | 5.3.1.9 | GPI | 2272676, 2843500
MAR04396 | glucose-1-phosphate <-> glucose-6-phosphate | cytosol | 5.4.2.2, 5.4.2.5, 5.4.2.6, 5.2.2.2 | PGM1 or PGM5 or PGM2 | 600270
MAR07748 | beta-D-glucose-6-phosphate <-> glucose-6-phosphate | cytosol | 5.3.1.9 | GPI | -
MAR07749 | beta-D-glucose-6-phosphate <-> fructose-6-phosphate | cytosol | 5.3.1.9 | GPI | -
MAR04391 | DHAP <-> GAP | cytosol | 5.3.1.1 | TPI1 | 1168838, 15262334, 15522269, 1959537, 2339591
MAR04521 | glucose-6-phosphate + H2O -> glucose + Pi | endoplasmic reticulum | 3.1.3.9 | G6PC1 or G6PC3 or G6PC2 | 12101013, 12485600, 1662952, 6291517, 6321405, 6935637 Closed in the default model.
MAR06410 | H+ + lipoamide + pyruvate -> CO2 + S-acetyldihydrolipoamide | mitochondria | 1.2.4.1 | (PDHA1 and PDHB) or (PDHA2 and PDHB) | 18032470, 2323578, 2748588
MAR06412 | CoA + S-acetyldihydrolipoamide -> acetyl-CoA + dihydrolipoamide | mitochondria | 2.3.1.12 | (DLD and PDHA1 and DLAT and PDHB) or (DLD and DLAT and PDHA2 and PDHB) | 12108679, 14741190
MAR07745 | beta-D-glucose <-> glucose | cytosol | 5.1.3.3 | GALM | -
MAR04394 | ATP + glucose -> ADP + glucose-6-phosphate + H+ | cytosol | 2.7.1.1, 2.7.1.2, 2.7.1.147 | GCK or HKDC1 or HK1 or ADPGK or HK2 or HK3 | 16906315, 7061426, 7150652, 8717435 Closed in the default model.
MAR07746 | ATP + beta-D-glucose -> ADP + beta-D-glucose-6-phosphate + H+ | cytosol | 2.7.1.1, 2.7.1.2 | GCK or HKDC1 or HK1 or HK2 or HK3 | - Closed in the default model.
MAR07747 | ADP + beta-D-glucose -> AMP + beta-D-glucose-6-phosphate + H+ | cytosol | 2.7.1.147 | ADPGK | -
MAR08360 | ethanol + H2O2 -> acetaldehyde + 2 H2O | peroxisome | 1.11.1.6 | CAT | -
MAR08757 | ethanol + H+ + NADPH + O2 -> acetaldehyde + 2 H2O + NADP+ | cytosol | - | CYP2E1 | - Closed in the default model.
MAR01169: Glycerol-3-Phosphate Dehydrogenase (FAD), Mitochondrial | FAD [mitochondria] + sn-glycerol-3-phosphate [cytosol] -> DHAP [cytosol] + FADH2 [mitochondria] | several | 1.1.99.5 | GPD2 | 11385633, 8549872
MAR04355 | DHAP + erythrose-4-phosphate -> sedoheptulose-1,7-bisphosphate | cytosol | 4.1.2.13 | ALDOC or ALDOB or ALDOA or LOC112694756 | 10214945, 2198022, 4052378, 4084320, 6952783